Cardiolipin Biosynthesis CL(18:1(9Z)/18:2(9Z,12Z)/20:3(11Z,14Z,17Z)/18:1(9Z)) (SMP0214878)

Organism: Homo sapiens
Category: Metabolite Pathway / Metabolic

Description
Cardiolipin (CL) is an important component of the inner mitochondrial membrane where it constitutes about 20% of the total lipid composition. It is essential for the optimal function of numerous enzymes that are involved in mitochondrial energy metabolism (Wikipedia). Cardiolipin biosynthesis occurs mainly in the mitochondria, but there also exists an alternative synthesis route for CDP-diacylglycerol that takes place in the endoplasmic reticulum. This second route may supplement this pathway. All membrane-localized enzymes are coloured dark green in the image. First, dihydroxyacetone phosphate (or glycerone phosphate) from glycolysis is used by the cytosolic enzyme glycerol-3-phosphate dehydrogenase [NAD(+)] to synthesize sn-glycerol 3-phosphate. Second, the mitochondrial outer membrane enzyme glycerol-3-phosphate acyltransferase esterifies an acyl-group to the sn-1 position of sn-glycerol 3-phosphate to form 1-acyl-sn-glycerol 3-phosphate (lysophosphatidic acid or LPA). Third, the enzyme 1-acyl-sn-glycerol-3-phosphate acyltransferase converts LPA into phosphatidic acid (PA or 1,2-diacyl-sn-glycerol 3-phosphate) by esterifying an acyl-group to the sn-2 position of the glycerol backbone. PA is then transferred to the inner mitochondrial membrane to continue cardiolipin synthesis. Fourth, magnesium-dependent phosphatidate cytidylyltransferase catalyzes the conversion of PA into CDP-diacylglycerol. Fifth, CDP-diacylglycerol--glycerol-3-phosphate 3-phosphatidyltransferase synthesizes phosphatidylglycerophosphate (PGP). Sixth, phosphatidylglycerophosphatase and protein-tyrosine phosphatase dephosphorylates PGP to form phosphatidylglycerol (PG). Last, cardiolipin synthase catalyzes the synthesis of cardiolipin by transferring a phosphatidyl group from a second CDP-diacylglycerol to PG. It requires a divalent metal cation cofactor.

Proteins
Glycerol-3-phosphate dehydrogenase [NAD(+)], cytoplasmic (GPD1, P21695); 1-Acyl-sn-glycerol-3-phosphate acyltransferase epsilon (AGPAT5, Q9NUQ2); Phosphatidate cytidylyltransferase 2 (CDS2, O95674); CDP-diacylglycerol--glycerol-3-phosphate 3-phosphatidyltransferase, mitochondrial (PGS1, Q32NB8); Phosphatidylglycerophosphatase and protein-tyrosine phosphatase 1 (PTPMT1, Q8WUK0); Cardiolipin synthase (CRLS1, Q9UJA2); Glycerol-3-phosphate acyltransferase

Genes in the diagram
GPAM

Metabolites
CDP-DG(18:1(9Z)/18:2(9Z,12Z)); Coenzyme A; Cytidine monophosphate; Cytidine triphosphate; Dihydroxyacetone phosphate; Glycerol 3-phosphate; Hydrogen Ion; Linoleoyl-CoA; LysoPA(18:1(9Z)/0:0); NAD; NADH; Oleoyl-CoA; PA(18:1(9Z)/18:2(9Z,12Z)); PG(16:0/16:0); PGP(18:1(9Z)/18:2(9Z,12Z)); Phosphate; Pyrophosphate; Water

Reactions among these elements
1. Dihydroxyacetone phosphate + NADH => Glycerol 3-phosphate + NAD; enzyme: Glycerol-3-phosphate dehydrogenase [NAD(+)], cytoplasmic (GPD1)
2. Oleoyl-CoA + Glycerol 3-phosphate => Coenzyme A + LysoPA(18:1(9Z)/0:0); enzyme: Glycerol-3-phosphate acyltransferase (GPAM), glycerol-3-phosphate acyltransferase
3. LysoPA(18:1(9Z)/0:0) + Linoleoyl-CoA => PA(18:1(9Z)/18:2(9Z,12Z)) + Coenzyme A; enzyme: 1-Acyl-sn-glycerol-3-phosphate acyltransferase epsilon (AGPAT5)
4. Cytidine triphosphate + PA(18:1(9Z)/18:2(9Z,12Z)) => Pyrophosphate + CDP-DG(18:1(9Z)/18:2(9Z,12Z)); enzyme: Phosphatidate cytidylyltransferase 2 (CDS2)
5. CDP-DG(18:1(9Z)/18:2(9Z,12Z)) + Glycerol 3-phosphate => PGP(18:1(9Z)/18:2(9Z,12Z)) + Cytidine monophosphate; enzyme: CDP-diacylglycerol--glycerol-3-phosphate 3-phosphatidyltransferase, mitochondrial (PGS1)

References
PMID 16678169, PMID 21173190, PMID 22409430, PMID 16460752, PMID 24549054, PMID 7772607, PMID 14702039, PMID 17974005